One subsystem of 487521.10 (emmamglass/ProbioticsAndWomensHealth), a genome-scale metabolic model of Mycobacterium intracellulare ATCC 13950: 8 reactions and 55 genes.
The model file names no subsystems; reactions are grouped by the subsystem or pathway that their identifiers have in BiGG, VMH, KEGG or MetaCyc, so a group may be only a fragment of its pathway.
Identifiers like mit:OCO_07560 are KEGG genes, often of other species, which seem to stand in for this genome's matching genes.

1. 3-hydroxy-5-methylhex-4-enoyl-CoA hydro-lyase, EC 4.2.1.-, 4.2.1.17
   (2E)-5-Methylhexa-2,4-dienoyl-CoA + H2O <=> 3-Hydroxy-5-methylhex-4-enoyl-CoA  (cytosol)
   Genes: mit:OCO_07560 or mit:OCO_05190 or mia:OCU_17660 or mye:AB431_01850 or mia:OCU_13210 or mia:OCU_33550 or mit:OCO_37300 or mia:OCU_08540 or mia:OCU_48680 or mcht:MCHIJ_42380 or mit:OCO_07210 or mia:OCU_27690 or mia:OCU_19420 or myo:OEM_17140 or mia:OCU_44020 or mia:OCU_09020 or mit:OCO_13380 or mia:OCU_14300 or mit:OCO_35170 or mit:OCO_31590 or mia:OCU_10990 or mia:OCU_02570 or mit:OCO_11930 or mit:OCO_45890 or mid:MIP_01012 or mia:OCU_37760 or mit:OCO_27860 or god:GKZ92_03765 or mchi:AN480_02875 or mit:OCO_28130 or mit:OCO_09560 or myo:OEM_14500 or mia:OCU_34070 or fal:FRAAL4766 or sdf:ACG33_12435 or mit:OCO_43910 or mit:OCO_19410 or mir:OCQ_45030 or mav:MAV_2551 or mit:OCO_10970 or mia:OCU_13250

2. 3-hydroxy-5-methylhex-4-enoyl-CoA:NAD+ oxidoreductase, EC 1.1.1.35
   NAD + 3-Hydroxy-5-methylhex-4-enoyl-CoA <=> 5-Methyl-3-oxo-4-hexenoyl-CoA + NADH + H+  (cytosol)
   Genes: mia:OCU_08540

3. 3-methylcrotonyl-CoA:acetyl-CoA C-acyltransferase, EC 2.3.1.-, 2.3.1.16
   5-Methyl-3-oxo-4-hexenoyl-CoA + CoA <=> Acetyl-CoA + Dimethylacryloyl-CoA  (cytosol)
   Genes: mit:OCO_20840 or mit:OCO_07240 or mia:OCU_11800 or mit:OCO_40490 or mia:OCU_07750 or mit:OCO_35090

4. 7-methyl-3-oxo-6-octenoyl-CoA:acetyl-CoA C-acyltransferase, EC 2.3.1.-, 2.3.1.16
   7-Methyl-3-oxo-6-octenoyl-CoA + CoA <=> 5-Methylhex-4-enoyl-CoA + Acetyl-CoA  (cytosol)
   Genes: mit:OCO_20840 or mit:OCO_07240 or mia:OCU_11800 or mit:OCO_40490 or mia:OCU_07750 or mit:OCO_35090

5. rxn07876, EC 1.2.1.-
   (R)-(+)-Citronellal + H2O + NAD <=> Citronellate + NADH + 2 H+  (cytosol)
   Genes: mit:OCO_40340 or mit:OCO_13350 or noa:BKM31_49855 or mia:OCU_07070 or mia:OCU_37820

6. rxn07885, EC 1.2.1.-
   (S)-(-)-Citronellal + H2O + NAD <=> NADH + 2 H+ + Citronellate  (cytosol)
   Genes: mit:OCO_40340 or mit:OCO_13350 or noa:BKM31_49855 or mia:OCU_07070 or mia:OCU_37820

7. citronellyl-CoA ligase, EC 6.2.1.-
   ATP + CoA + Citronellate => Citronellyl-CoA + PPi + AMP + H+  (cytosol)
   Genes: saln:SALB1_1781 or kim:G3T16_08960

8. 3-Hydroxy-3-(4-Methylpent-3-En-1-Yl)Glutaryl-Coa Acetate-Lyase (7-Methyl-3-Oxooct-6-Enoyl-Coa-Forming), EC 4.1.3.26, 4.1.3.4
   3-Hydroxy-3-(4-methylpent-3-en-1-yl)glutaryl-CoA <=> 7-Methyl-3-oxo-6-octenoyl-CoA + Acetate  (cytosol)
   Genes: mia:OCU_38740

Subsystem: Geraniol degradation